Oxidative phosphorylation - rtea
KEGG pathway rtea00190
Organism: rtea
Projected from a reference pathway through KEGG orthologs, so not all of it need apply to this organism.
Class: Metabolism > Energy metabolism

Reactions
Succinate + Quinone => Fumarate + Hydroquinone. Quinone + Succinate <=> Hydroquinone + Fumarate (R02164, EC 1.3.5.1). Catalysed by succinate dehydrogenase cytochrome b subunit: sdhC (HK414_20225); succinate dehydrogenase membrane anchor subunit: sdhD (HK414_20230).
Ubiquinone + NADH + H+ => Ubiquinol + NAD+. Ubiquinone + NADH + H+ + 4 H+ <=> Ubiquinol + NAD+ + 4 H+ (R11945, EC 7.1.1.2). Catalysed by NADH-quinone oxidoreductase subunit A: ndhC (HK414_19175); NADH-quinone oxidoreductase subunit B: HK414_04020, HK414_19170, HK414_24070; NADH-quinone oxidoreductase subunit C: HK414_19165; NADH-quinone oxidoreductase subunit D: HK414_19160; NADH-quinone oxidoreductase subunit H: nuoH (HK414_19140); NADH-quinone oxidoreductase subunit I: nuoI (HK414_19135); NADH-quinone oxidoreductase subunit J: HK414_19130.

Other genes on the map
HK414_10390: c-type cytochrome [K02275; EC 7.1.1.9]
HK414_04255: cytochrome c oxidase assembly protein [K02258]
HK414_21635: cytochrome C [K00406]
HK414_18365: cytochrome d ubiquinol oxidase subunit II [K00426; EC 7.1.1.7]
HK414_11285: c-type cytochrome [K08738]
atpB (HK414_25495): F0F1 ATP synthase subunit A [K02108]
ppa (HK414_12805): inorganic diphosphatase [K01507; EC 3.6.1.1]
